One subsystem of iPAU1129 (draeger-lab/SBMLsqueezer), a genome-scale metabolic model of Pseudomonas aeruginosa UCBPP-PA14: 90 reactions and 20 genes.

- 2 Phosphatidylglycerol ditetradecanoyl <=> Glycerol + Myristoylcardiolipin (B. subtilis) in the cytoplasm. myristoyl-cardiolipin synthase, encoded by (PA14_71220) or (PA14_70110) or (PA14_36690).
- NAD + Glycerol <=> NADH + H+ + D-Glyceraldehyde in the cytoplasm. alcohol dehydrogenase (glycerol) (EC 1.1.1.1, 1.1.1.2, 1.1.1.21, 1.1.1.72), encoded by PA14_17400.
- 2 Dianteisoheptadecanoylphosphatidylglycerol <=> Glycerol + Anteisoheptadecanoylcardiolipin (B. subtilis) in the cytoplasm. anteisoheptadecanoyl-cardiolipin synthase, encoded by (PA14_71220) or (PA14_70110) or (PA14_36690).
- 2 Dianteisopentadecanoylphosphatidylglycerol <=> Glycerol + Anteisopentadecanoylcardiolipin (B. subtilis) in the cytoplasm. anteisopentadecanoyl-cardiolipin synthase, encoded by (PA14_71220) or (PA14_70110) or (PA14_36690).
- 2 Diisoheptadecanoylphosphatidylglycerol <=> Glycerol + Isoheptadecanoylcardiolipin (B. subtilis) in the cytoplasm. isoheptadecanoyl-cardiolipin synthase, encoded by (PA14_71220) or (PA14_70110) or (PA14_36690).
- 2 Diisohexadecanoylphosphatidylglycerol <=> Glycerol + Isohexadecanoylcardiolipin (B. subtilis) in the cytoplasm. isohexadecanoyl-cardiolipin synthase, encoded by (PA14_71220) or (PA14_70110) or (PA14_36690).
- 2 Diisopentadecanoylphosphatidylglycerol <=> Glycerol + Isopentadecanoylcardiolipin (B. subtilis) in the cytoplasm. isopentadecanoyl-cardiolipin synthase, encoded by (PA14_71220) or (PA14_70110) or (PA14_36690).
- 2 Diisotetradecanoylphosphatidylglycerol <=> Glycerol + Isotetradecanoylcardiolipin (B. subtilis) in the cytoplasm. isotetradecanoyl-cardiolipin synthase, encoded by (PA14_71220) or (PA14_70110) or (PA14_36690).
- 2 Phosphatidylglycerol dihexadecanoyl <=> Glycerol + Palmitoylcardiolipin (B. subtilis) in the cytoplasm. palmitoyl-cardiolipin synthase, encoded by (PA14_71220) or (PA14_70110) or (PA14_36690).
- 2 Phosphatidylglycerol dioctadecanoyl <=> Glycerol + Stearoylcardiolipin (B. subtilis) in the cytoplasm. stearoyl-cardiolipin synthase, encoded by (PA14_71220) or (PA14_70110) or (PA14_36690).
- ATP + Glycerol <=> Glycerol-3-phosphate + ADP in the cytoplasm. glycerol kinase (EC 2.7.1.30), encoded by PA14_17960 or (PA14_18010 or PA14_45190).
- 0.5 Glycerol-3-phosphate + 0.13 Hexadecenoyl-ACP + 0.33 Palmitoyl-ACP + 0.51 trans-octadec-2-enoyl-[acyl-carrier protein] + 0.03 Octadecanoyl-ACP <=> ACP + 0.01 1,2-diacyl-sn-glycerol 3-phosphate in the cytoplasm. 1,2-diacyl-sn-glycerol 3-phosphate synthesis, encoded by PA14_00060 and PA14_16860.
- ATP + 1,2-Diacyl-sn-glycerol <=> ADP + 1,2-diacyl-sn-glycerol 3-phosphate in the cytoplasm. diacylglycerol kinase (EC 2.7.1.107), encoded by PA14_17675.
- Glycerol-3-phosphate + Hexadecenoyl-ACP => 1-hexadec-9-enoyl-sn-glycerol 3-phosphate + ACP in the cytoplasm. glycerol-3-phosphate acyltransferase (C16:1) (EC 2.3.1.15), encoded by PA14_07580 and PA14_25640.
- Hexadecenoyl-ACP + 1-hexadec-9-enoyl-sn-glycerol 3-phosphate => ACP + 1,2-dihexadec-9-enoyl-sn-glycerol 3-phosphate in the cytoplasm. 1-hexadec-7-enoyl-sn-glycerol 3-phosphate O-acyltransferase (n-C16:1) (EC 2.3.1.51), encoded by (PA14_00060) or (PA14_56570) or (PA14_31750).
- 1,2-dihexadec-9-enoyl-sn-glycerol 3-phosphate + CTP <=> PPi + CDP-1,2-dihexadec-9-enoylglycerol in the cytoplasm. CDP-diacylglycerol synthetase (n-C16:1) (EC 2.7.7.41), encoded by (PA14_17120) or (PA14_31760).
- ATP + 1,2-Diacyl-sn-glycerol dihexadec-9-enoyl <=> ADP + 1,2-dihexadec-9-enoyl-sn-glycerol 3-phosphate in the cytoplasm. diacylglycerol kinase (n-C16:1) (EC 2.7.1.107), encoded by PA14_17675.
- Glycerol-3-phosphate + Octadecenoyl-ACP => ACP + 1-octadec-11-enoyl-sn-glycerol 3-phosphate in the cytoplasm. glycerol-3-phosphate acyltransferase (C18:1) (EC 2.3.1.15), encoded by PA14_07580 and PA14_25640.
- Octadecenoyl-ACP + 1-octadec-11-enoyl-sn-glycerol 3-phosphate => ACP + 1,2-dioctadec-11-enoyl-sn-glycerol 3-phosphate in the cytoplasm. 1-octadec-7-enoyl-sn-glycerol 3-phosphate O-acyltransferase (n-C18:1) (EC 2.3.1.51), encoded by (PA14_00060) or (PA14_56570) or (PA14_31750).
- 1,2-dioctadec-11-enoyl-sn-glycerol 3-phosphate + CTP <=> PPi + CDP-1,2-dioctadec-11-enoylglycerol in the cytoplasm. CDP-diacylglycerol synthetase (n-C18:1) (EC 2.7.7.41), encoded by (PA14_17120) or (PA14_31760).
- ATP + 1,2-Diacyl-sn-glycerol dioctadec-11-enoyl <=> ADP + 1,2-dioctadec-11-enoyl-sn-glycerol 3-phosphate in the cytoplasm. diacylglycerol kinase (n-C18:1) (EC 2.7.1.107), encoded by PA14_17675.
- Glycerol-3-phosphate + CDP-1,2-dianteisoheptadecanoylglycerol <=> CMP + Dianteisoheptadecanoylphosphatidylglycerophosphate in the cytoplasm. anteisoheptadecanoyl-CDPdiacylglycerol:sn-glycerol-3-phosphate 3-phosphatidyltransferase (EC 2.7.8.5), encoded by PA14_30670.
- H2O + Dianteisoheptadecanoylphosphatidylglycerophosphate => H+ + Phosphate + Dianteisoheptadecanoylphosphatidylglycerol in the cytoplasm. anteisoheptadecanoyl-Phosphatidylglycerophosphate phosphohydrolase (EC 3.1.3.27), encoded by PA14_11470.
- Glycerol-3-phosphate + CDP-1,2-dianteisopentadecanoylglycerol <=> CMP + Dianteisopentadecanoylphosphatidylglycerophosphate in the cytoplasm. anteisopentadecanoyl-CDPdiacylglycerol:sn-glycerol-3-phosphate 3-phosphatidyltransferase (EC 2.7.8.5), encoded by PA14_30670.
- H2O + Dianteisopentadecanoylphosphatidylglycerophosphate => H+ + Phosphate + Dianteisopentadecanoylphosphatidylglycerol in the cytoplasm. anteisopentadecanoyl-Phosphatidylglycerophosphate phosphohydrolase (EC 3.1.3.27), encoded by PA14_11470.
- Glycerol-3-phosphate + CDP-1,2-diisoheptadecanoylglycerol <=> CMP + Diisoheptadecanoylphosphatidylglycerophosphate in the cytoplasm. isoheptadecanoyl-CDPdiacylglycerol:sn-glycerol-3-phosphate 3-phosphatidyltransferase (EC 2.7.8.5), encoded by PA14_30670.
- H2O + Diisoheptadecanoylphosphatidylglycerophosphate => H+ + Phosphate + Diisoheptadecanoylphosphatidylglycerol in the cytoplasm. isoheptadecanoyl-Phosphatidylglycerophosphate phosphohydrolase (EC 3.1.3.27), encoded by PA14_11470.
- Glycerol-3-phosphate + CDP-1,2-diisohexadecanoylglycerol <=> CMP + Diisohexadecanoylphosphatidylglycerophosphate in the cytoplasm. isohexadecanoyl-CDPdiacylglycerol:sn-glycerol-3-phosphate 3-phosphatidyltransferase (EC 2.7.8.5), encoded by PA14_30670.
- H2O + Diisohexadecanoylphosphatidylglycerophosphate => H+ + Phosphate + Diisohexadecanoylphosphatidylglycerol in the cytoplasm. isohexadecanoyl-Phosphatidylglycerophosphate phosphohydrolase (EC 3.1.3.27), encoded by PA14_11470.
- Glycerol-3-phosphate + CDP-1,2-diisopentadecanoylglycerol <=> CMP + Diisopentadecanoylphosphatidylglycerophosphate in the cytoplasm. isopentadecanoyl-CDPdiacylglycerol:sn-glycerol-3-phosphate 3-phosphatidyltransferase (EC 2.7.8.5), encoded by PA14_30670.
- H2O + Diisopentadecanoylphosphatidylglycerophosphate => H+ + Phosphate + Diisopentadecanoylphosphatidylglycerol in the cytoplasm. isopentadecanoyl-Phosphatidylglycerophosphate phosphohydrolase (EC 3.1.3.27), encoded by PA14_11470.
- Glycerol-3-phosphate + CDP-1,2-diisotetradecanoylglycerol <=> CMP + Diisotetradecanoylphosphatidylglycerophosphate in the cytoplasm. isotetradecanoyl-CDPdiacylglycerol:sn-glycerol-3-phosphate 3-phosphatidyltransferase (EC 2.7.8.5), encoded by PA14_30670.
- H2O + Diisotetradecanoylphosphatidylglycerophosphate => H+ + Phosphate + Diisotetradecanoylphosphatidylglycerol in the cytoplasm. isotetradecanoyl-Phosphatidylglycerophosphate phosphohydrolase (EC 3.1.3.27), encoded by PA14_11470.
- Glycerol-3-phosphate + fa12coa => CoA + 1-anteisoheptadecanoyl-sn-glycerol 3-phosphate in the cytoplasm. anteisoheptadecanoyl-glycerol-3-phosphate O-acyltransferase (EC 2.3.1.15), encoded by PA14_16860 or PA14_07580.
- fa12coa + 1-anteisoheptadecanoyl-sn-glycerol 3-phosphate => CoA + 1,2-dianteisoheptadecanoyl-sn-glycerol 3-phosphate in the cytoplasm. anteisoheptadecanoyl-1-acylglycerol-3-phosphate O-acyltransferase (EC 2.3.1.51), encoded by (PA14_00060) or (PA14_56570) or (PA14_31750).
- 1,2-dianteisoheptadecanoyl-sn-glycerol 3-phosphate + CTP <=> PPi + CDP-1,2-dianteisoheptadecanoylglycerol in the cytoplasm. anteisoheptadecanoyl-phosphatidate cytidylyltransferase (EC 2.7.7.41), encoded by (PA14_17120) or (PA14_31760).
- CDP-1,2-dianteisoheptadecanoylglycerol + L-Serine => H+ + CMP + Dianteisoheptadecanoylphosphatidylserine in the cytoplasm. anteisoheptadecanoyl-CDPdiacylglycerol-serine O-phosphatidyltransferase (EC 2.7.8.8), encoded by PA14_62120.
- ATP + 1,2-Dianteisoheptadecanoyl-sn-glycerol <=> ADP + 1,2-dianteisoheptadecanoyl-sn-glycerol 3-phosphate in the cytoplasm. anteisoheptadecanoyl-Diacylglycerol kinase (EC 2.7.1.107), encoded by PA14_17675.
- Glycerol-3-phosphate + fa4coa => CoA + 1-anteisopentadecanoyl-sn-glycerol 3-phosphate in the cytoplasm. anteisopentadecanoyl-glycerol-3-phosphate O-acyltransferase (EC 2.3.1.15), encoded by PA14_16860 or PA14_07580.
- fa4coa + 1-anteisopentadecanoyl-sn-glycerol 3-phosphate => CoA + 1,2-dianteisopentadecanoyl-sn-glycerol 3-phosphate in the cytoplasm. anteisopentadecanoyl-1-acylglycerol-3-phosphate O-acyltransferase (EC 2.3.1.51), encoded by (PA14_00060) or (PA14_56570) or (PA14_31750).
- 1,2-dianteisopentadecanoyl-sn-glycerol 3-phosphate + CTP <=> PPi + CDP-1,2-dianteisopentadecanoylglycerol in the cytoplasm. anteisopentadecanoyl-phosphatidate cytidylyltransferase (EC 2.7.7.41), encoded by (PA14_17120) or (PA14_31760).
- CDP-1,2-dianteisopentadecanoylglycerol + L-Serine => H+ + CMP + Dianteisopentadecanoylphosphatidylserine in the cytoplasm. anteisopentadecanoyl-CDPdiacylglycerol-serine O-phosphatidyltransferase (EC 2.7.8.8), encoded by PA14_62120.
- ATP + 1,2-Dianteisopentadecanoyl-sn-glycerol <=> ADP + 1,2-dianteisopentadecanoyl-sn-glycerol 3-phosphate in the cytoplasm. anteisopentadecanoyl-Diacylglycerol kinase (EC 2.7.1.107), encoded by PA14_17675.
- Glycerol-3-phosphate + Dodecanoyl-ACP => ACP + 1-dodecanoyl-sn-glycerol 3-phosphate in the cytoplasm. glycerol-3-phosphate acyltransferase (C12:0) (EC 2.3.1.15), encoded by PA14_16860 or PA14_07580.
- Dodecanoyl-ACP + 1-dodecanoyl-sn-glycerol 3-phosphate => ACP + 1,2-didodecanoyl-sn-glycerol 3-phosphate in the cytoplasm. 1-tetradecanoyl-sn-glycerol 3-phosphate O-acyltransferase (n-C12:0) (EC 2.3.1.51), encoded by (PA14_00060) or (PA14_56570) or (PA14_31750).
- 1,2-didodecanoyl-sn-glycerol 3-phosphate + CTP <=> PPi + CDP-1,2-didodecanoylglycerol in the cytoplasm. CDP-diacylglycerol synthetase (n-C12:0) (EC 2.7.7.41), encoded by (PA14_17120) or (PA14_31760).
- ATP + 1,2-Diacyl-sn-glycerol didodecanoyl <=> ADP + 1,2-didodecanoyl-sn-glycerol 3-phosphate in the cytoplasm. diacylglycerol kinase (n-C12:0) (EC 2.7.1.107), encoded by PA14_17675.
- Glycerol-3-phosphate + Myristoyl-ACP => ACP + 1-tetradecanoyl-sn-glycerol 3-phosphate in the cytoplasm. glycerol-3-phosphate acyltransferase (C14:0) (EC 2.3.1.15), encoded by PA14_16860 or PA14_07580.
- Myristoyl-ACP + 1-tetradecanoyl-sn-glycerol 3-phosphate => ACP + 1,2-ditetradecanoyl-sn-glycerol 3-phosphate in the cytoplasm. 1-tetradecanoyl-sn-glycerol 3-phosphate O-acyltransferase (n-C14:0) (EC 2.3.1.51), encoded by (PA14_00060) or (PA14_56570) or (PA14_31750).
- 1,2-ditetradecanoyl-sn-glycerol 3-phosphate + CTP <=> PPi + CDP-1,2-ditetradecanoylglycerol in the cytoplasm. CDP-diacylglycerol synthetase (n-C14:0) (EC 2.7.7.41), encoded by (PA14_17120) or (PA14_31760).
- ATP + 1,2-Diacyl-sn-glycerol ditetradecanoyl <=> ADP + 1,2-ditetradecanoyl-sn-glycerol 3-phosphate in the cytoplasm. diacylglycerol kinase (n-C14:0) (EC 2.7.1.107), encoded by PA14_17675.
- Myristoyl-CoA + 1-tetradecanoyl-sn-glycerol 3-phosphate => CoA + 1,2-ditetradecanoyl-sn-glycerol 3-phosphate in the cytoplasm. myristoyl-1-acylglycerol-3-phosphate O-acyltransferase (EC 2.3.1.51), encoded by (PA14_00060) or (PA14_56570) or (PA14_31750).
- Glycerol-3-phosphate + Tetradecenoyl-ACP => ACP + 1-tetradec-7-enoyl-sn-glycerol 3-phosphate in the cytoplasm. glycerol-3-phosphate acyltransferase (C14:1) (EC 2.3.1.15), encoded by PA14_16860 or PA14_07580.
- Tetradecenoyl-ACP + 1-tetradec-7-enoyl-sn-glycerol 3-phosphate => ACP + 1,2-ditetradec-7-enoyl-sn-glycerol 3-phosphate in the cytoplasm. 1-tetradec-7-enoyl-sn-glycerol 3-phosphate O-acyltransferase (n-C14:1) (EC 2.3.1.51), encoded by (PA14_00060) or (PA14_56570) or (PA14_31750).
- 1,2-ditetradec-7-enoyl-sn-glycerol 3-phosphate + CTP <=> PPi + CDP-1,2-ditetradec-7-enoylglycerol in the cytoplasm. CDP-diacylglycerol synthetase (n-C14:1) (EC 2.7.7.41), encoded by (PA14_17120) or (PA14_31760).
- ATP + 1,2-Diacyl-sn-glycerol ditetradec-7-enoyl <=> ADP + 1,2-ditetradec-7-enoyl-sn-glycerol 3-phosphate in the cytoplasm. diacylglycerol kinase (n-C14:1) (EC 2.7.1.107), encoded by PA14_17675.
- Glycerol-3-phosphate + Palmitoyl-ACP => ACP + 1-hexadecanoyl-sn-glycerol 3-phosphate in the cytoplasm. glycerol-3-phosphate acyltransferase (C16:0) (EC 2.3.1.15), encoded by PA14_16860 or PA14_07580.
- Palmitoyl-ACP + 1-hexadecanoyl-sn-glycerol 3-phosphate => ACP + 1,2-dihexadecanoyl-sn-glycerol 3-phosphate in the cytoplasm. 1-hexadecanoyl-sn-glycerol 3-phosphate O-acyltransferase (n-C16:0) (EC 2.3.1.51), encoded by (PA14_00060) or (PA14_56570) or (PA14_31750).
- 1,2-dihexadecanoyl-sn-glycerol 3-phosphate + CTP <=> PPi + CDP-1,2-dihexadecanoylglycerol in the cytoplasm. CDP-diacylglycerol synthetase (n-C16:0) (EC 2.7.7.41), encoded by PA14_17120.
- ATP + 1,2-Diacyl-sn-glycerol dihexadecanoyl <=> ADP + 1,2-dihexadecanoyl-sn-glycerol 3-phosphate in the cytoplasm. diacylglycerol kinase (n-C16:0) (EC 2.7.1.107), encoded by PA14_17675.
- Palmitoyl-CoA + 1-hexadecanoyl-sn-glycerol 3-phosphate => CoA + 1,2-dihexadecanoyl-sn-glycerol 3-phosphate in the cytoplasm. palmitoyl-1-acylglycerol-3-phosphate O-acyltransferase (EC 2.3.1.51), encoded by (PA14_00060) or (PA14_56570) or (PA14_31750).
- Glycerol-3-phosphate + Octadecanoyl-ACP => ACP + 1-octadecanoyl-sn-glycerol 3-phosphate in the cytoplasm. glycerol-3-phosphate acyltransferase (C18:0) (EC 2.3.1.15), encoded by PA14_16860 or PA14_07580.
- Octadecanoyl-ACP + 1-octadecanoyl-sn-glycerol 3-phosphate => ACP + 1,2-dioctadecanoyl-sn-glycerol 3-phosphate in the cytoplasm. 1-octadecanoyl-sn-glycerol 3-phosphate O-acyltransferase (n-C18:0) (EC 2.3.1.51), encoded by (PA14_00060) or (PA14_56570) or (PA14_31750).
- 1,2-dioctadecanoyl-sn-glycerol 3-phosphate + CTP <=> PPi + CDP-1,2-dioctadecanoylglycerol in the cytoplasm. CDP-diacylglycerol synthetase (n-C18:0) (EC 2.7.7.41), encoded by (PA14_17120) or (PA14_31760).
- ATP + 1,2-Diacyl-sn-glycerol dioctadecanoyl <=> ADP + 1,2-dioctadecanoyl-sn-glycerol 3-phosphate in the cytoplasm. diacylglycerol kinase (n-C18:0) (EC 2.7.1.107), encoded by PA14_17675.
- 1-octadecanoyl-sn-glycerol 3-phosphate + strcoa => CoA + 1,2-dioctadecanoyl-sn-glycerol 3-phosphate in the cytoplasm. stearoyl-1-acylglycerol-3-phosphate O-acyltransferase (EC 2.3.1.51), encoded by (PA14_00060) or (PA14_56570) or (PA14_31750).
- Glycerol-3-phosphate + fa11coa => CoA + 1-isoheptadecanoyl-sn-glycerol 3-phosphate in the cytoplasm. isoheptadecanoyl-glycerol-3-phosphate O-acyltransferase (EC 2.3.1.15), encoded by PA14_16860 or PA14_07580.
- fa11coa + 1-isoheptadecanoyl-sn-glycerol 3-phosphate => CoA + 1,2-diisoheptadecanoyl-sn-glycerol 3-phosphate in the cytoplasm. isoheptadecanoyl-1-acylglycerol-3-phosphate O-acyltransferase (EC 2.3.1.51), encoded by (PA14_00060) or (PA14_56570) or (PA14_31750).
- 1,2-diisoheptadecanoyl-sn-glycerol 3-phosphate + CTP <=> PPi + CDP-1,2-diisoheptadecanoylglycerol in the cytoplasm. isoheptadecanoyl-phosphatidate cytidylyltransferase (EC 2.7.7.41), encoded by (PA14_17120) or (PA14_31760).
- CDP-1,2-diisoheptadecanoylglycerol + L-Serine => H+ + CMP + Diisoheptadecanoylphosphatidylserine in the cytoplasm. isoheptadecanoyl-CDPdiacylglycerol-serine O-phosphatidyltransferase (EC 2.7.8.8), encoded by PA14_62120.
- ATP + 1,2-Diisoheptadecanoyl-sn-glycerol <=> ADP + 1,2-diisoheptadecanoyl-sn-glycerol 3-phosphate in the cytoplasm. isoheptadecanoyl-Diacylglycerol kinase (EC 2.7.1.107), encoded by PA14_17675.
- Glycerol-3-phosphate + fa6coa => CoA + 1-isohexadecanoyl-sn-glycerol 3-phosphate in the cytoplasm. isohexadecanoyl-glycerol-3-phosphate O-acyltransferase (EC 2.3.1.15), encoded by PA14_16860 or PA14_07580.
- fa6coa + 1-isohexadecanoyl-sn-glycerol 3-phosphate => CoA + 1,2-diisohexadecanoyl-sn-glycerol 3-phosphate in the cytoplasm. isohexadecanoyl-1-acylglycerol-3-phosphate O-acyltransferase (EC 2.3.1.51), encoded by (PA14_00060) or (PA14_56570) or (PA14_31750).
- 1,2-diisohexadecanoyl-sn-glycerol 3-phosphate + CTP <=> PPi + CDP-1,2-diisohexadecanoylglycerol in the cytoplasm. isohexadecanoyl-phosphatidate cytidylyltransferase (EC 2.7.7.41), encoded by (PA14_17120) or (PA14_31760).
- CDP-1,2-diisohexadecanoylglycerol + L-Serine => H+ + CMP + Diisohexadecanoylphosphatidylserine in the cytoplasm. isohexadecanoyl-CDPdiacylglycerol-serine O-phosphatidyltransferase (EC 2.7.8.8), encoded by PA14_62120.
- ATP + 1,2-Diisohexadecanoyl-sn-glycerol <=> ADP + 1,2-diisohexadecanoyl-sn-glycerol 3-phosphate in the cytoplasm. isohexadecanoyl-Diacylglycerol kinase (EC 2.7.1.107), encoded by PA14_17675.
- Glycerol-3-phosphate + fa3coa => CoA + 1-isopentadecanoyl-sn-glycerol 3-phosphate in the cytoplasm. isopentadecanoyl-glycerol-3-phosphate O-acyltransferase (EC 2.3.1.15), encoded by PA14_16860 or PA14_07580.
- fa3coa + 1-isopentadecanoyl-sn-glycerol 3-phosphate => CoA + 1,2-diisopentadecanoyl-sn-glycerol 3-phosphate in the cytoplasm. isopentadecanoyl-1-acylglycerol-3-phosphate O-acyltransferase (EC 2.3.1.51), encoded by (PA14_00060) or (PA14_56570) or (PA14_31750).
- 1,2-diisopentadecanoyl-sn-glycerol 3-phosphate + CTP <=> PPi + CDP-1,2-diisopentadecanoylglycerol in the cytoplasm. isopentadecanoyl-phosphatidate cytidylyltransferase (EC 2.7.7.41), encoded by (PA14_17120) or (PA14_31760).
- CDP-1,2-diisopentadecanoylglycerol + L-Serine => H+ + CMP + Diisopentadecanoylphosphatidylserine in the cytoplasm. isopentadecanoyl-CDPdiacylglycerol-serine O-phosphatidyltransferase (EC 2.7.8.8), encoded by PA14_62120.
- ATP + 1,2-Diisopentadecanoyl-sn-glycerol <=> ADP + 1,2-diisopentadecanoyl-sn-glycerol 3-phosphate in the cytoplasm. isopentadecanoyl-Diacylglycerol kinase (EC 2.7.1.107), encoded by PA14_17675.
- Glycerol-3-phosphate + fa1coa => CoA + 1-isotetradecanoyl-sn-glycerol 3-phosphate in the cytoplasm. isotetradecanoyl-glycerol-3-phosphate O-acyltransferase (EC 2.3.1.15), encoded by PA14_16860 or PA14_07580.
- fa1coa + 1-isotetradecanoyl-sn-glycerol 3-phosphate => CoA + 1,2-diisotetradecanoyl-sn-glycerol 3-phosphate in the cytoplasm. isotetradecanoyl-1-acylglycerol-3-phosphate O-acyltransferase (EC 2.3.1.51), encoded by (PA14_00060) or (PA14_56570) or (PA14_31750).
- 1,2-diisotetradecanoyl-sn-glycerol 3-phosphate + CTP <=> PPi + CDP-1,2-diisotetradecanoylglycerol in the cytoplasm. isotetradecanoyl-phosphatidate cytidylyltransferase (EC 2.7.7.41), encoded by (PA14_17120) or (PA14_31760).
- CDP-1,2-diisotetradecanoylglycerol + L-Serine => H+ + CMP + Diisotetradecanoylphosphatidylserine in the cytoplasm. isotetradecanoyl-CDPdiacylglycerol-serine O-phosphatidyltransferase (EC 2.7.8.8), encoded by PA14_62120.
- ATP + 1,2-Diisotetradecanoyl-sn-glycerol <=> ADP + 1,2-diisotetradecanoyl-sn-glycerol 3-phosphate in the cytoplasm. isotetradecanoyl-Diacylglycerol kinase (EC 2.7.1.107), encoded by PA14_17675.
- Myristoyl-CoA + Glycerol-3-phosphate => CoA + 1-tetradecanoyl-sn-glycerol 3-phosphate in the cytoplasm. myristoyl-glycerol-3-phosphate O-acyltransferase (EC 2.3.1.15), encoded by PA14_16860 or PA14_07580.
- Palmitoyl-CoA + Glycerol-3-phosphate => CoA + 1-hexadecanoyl-sn-glycerol 3-phosphate in the cytoplasm. palmitoyl-glycerol-3-phosphate O-acyltransferase (EC 2.3.1.15), encoded by PA14_16860 or PA14_07580.
- Glycerol-3-phosphate + strcoa => CoA + 1-octadecanoyl-sn-glycerol 3-phosphate in the cytoplasm. stearoyl-glycerol-3-phosphate O-acyltransferase (EC 2.3.1.15), encoded by PA14_16860 or PA14_07580.
- ATP + Glycerate <=> 3-Phosphoglycerate + ADP in the cytoplasm. glycerate kinase (EC 2.7.1.31), encoded by PA14_50760.

Subsystem: Glycerolipid metabolism